Lactobacillus ruminis strain PEL66 (Tjmoutinho/Lactobacillus): Folate biosynthesis
Organism: Ligilactobacillus ruminis
5 reactions and 3 genes.
The model file names no subsystems; reactions are grouped by the subsystem or pathway that their identifiers have in BiGG, VMH, KEGG or MetaCyc, so a group may be only a fragment of its pathway.

1. 2-amino-4-hydroxy-6-hydroxymethyl-7,8-dihydropteridine-diphosphate:4-aminobenzoate 2-amino-4-hydroxydihydropteridine-6-methenyltransferase (rxn02201_c), EC 2.5.1.15
   ABEE + 2-Amino-4-hydroxy-6-hydroxymethyl-7-8-dihydropteridinediphosphate → PPi + H+ + Dihydropteroate  (cytosol)
   Genes: 1623_._16_._peg_._338

2. 2-amino-4-hydroxy-6-hydroxymethyl-7,8-dihydropteridine:4-aminobenzoate 2-amino-4-hydroxydihydropteridine-6-methenyltransferase (rxn02200_c), EC 2.5.1.15
   ABEE + 6-hydroxymethyl dihydropterin ⇌ H2O + Dihydropteroate  (cytosol)
   Genes: 1623_._16_._peg_._338

3. 7,8-dihydropteroate:L-glutamate ligase (ADP-forming) (rxn01603_c), EC 6.3.2.12, 6.3.2.17
   ATP + L-Glutamate + Dihydropteroate → ADP + Phosphate + H+ + Dihydrofolate  (cytosol)
   Genes: 1623_._16_._peg_._709 and 1623_._16_._peg_._709

4. chorismate:L-glutamine aminotransferase (rxn01257_c), EC 2.6.1.85
   L-Glutamine + Chorismate ⇌ L-Glutamate + ADC  (cytosol)
   Genes: 1623_._16_._peg_._2004

5. Tetrahydrofolate:L-glutamate gamma-ligase (ADP-forming) (rxn00689_c), EC 6.3.2.17
   ATP + L-Glutamate + Tetrahydrofolate → ADP + Phosphate + H+ + THF-L-glutamate  (cytosol)
   Genes: 1623_._16_._peg_._709 and 1623_._16_._peg_._709